One subsystem of Lactobacillus rhamnosus L35 (Tjmoutinho/Lactobacillus), a genome-scale metabolic model of Lacticaseibacillus rhamnosus: 23 reactions and 34 genes.
The model file names no subsystems; reactions are grouped by the subsystem or pathway that their identifiers have in BiGG, VMH, KEGG or MetaCyc, so a group may be only a fragment of its pathway.

reaction | equation | compartment | EC | gene rule | PMID
ATP:oxaloacetate carboxy-lyase (transphosphorylating;phosphoenolpyruvate-forming) | ATP + Oxaloacetate → ADP + CO2 + Phosphoenolpyruvate | cytosol | 4.1.1.49 | 1390383_._3_._peg_._630 | -
ITP:oxaloacetate carboxy-lyase (adding ITP; phosphoenolpyruvate-forming) | Oxaloacetate + ITP ⇌ CO2 + Phosphoenolpyruvate + IDP | cytosol | 4.1.1.32 | 1390383_._3_._peg_._835 | -
ATP:pyruvate 2-O-phosphotransferase | ATP + Pyruvate ⇌ ADP + Phosphoenolpyruvate + H+ | cytosol | 2.7.1.40 | 1390383_._3_._peg_._1097 | -
2-phospho-D-glycerate hydro-lyase (phosphoenolpyruvate-forming) | 2-Phospho-D-glycerate ⇌ H2O + Phosphoenolpyruvate | cytosol | 4.2.1.11 | 1390383_._3_._peg_._1530 | -
Salicin 6-phosphate glucohydrolase | H2O + Salicin-6P → beta-D-Glucose 6-phosphate + Saligenin | cytosol | 3.2.1.86 | (1390383_._3_._peg_._1399 or 1390383_._3_._peg_._2333 or 1390383_._3_._peg_._317) or (1390383_._3_._peg_._1399 or 1390383_._3_._peg_._2333 or 1390383_._3_._peg_._317) | -
beta-D-Glucose 6-phosphate ketol-isomerase | beta-D-Glucose 6-phosphate ⇌ D-fructose-6-phosphate | cytosol | 5.3.1.9 | 1390383_._3_._peg_._1330 or 1390383_._3_._peg_._1374 | -
ATP:beta-D-glucose 6-phosphotransferase | ATP + beta-D-Glucose ⇌ ADP + H+ + beta-D-Glucose 6-phosphate | cytosol | 2.7.1.1, 2.7.1.2 | 1390383_._3_._peg_._802 | -
alpha-D-Glucose 6-phosphate ketol-isomerase | D-glucose-6-phosphate ⇌ beta-D-Glucose 6-phosphate | cytosol | 5.1.3.15, 5.3.1.9 | 1390383_._3_._peg_._1330 or 1390383_._3_._peg_._1374 | -
D-Glyceraldehyde-3-phosphate:NAD+ oxidoreductase(phosphorylating) | NAD + Phosphate + Glyceraldehyde3-phosphate ⇌ NADH + H+ + 1,3-Bisphospho-D-glycerate | cytosol | 1.2.1.12, 1.2.1.59 | 1390383_._3_._peg_._1533 | -
ATP:3-phospho-D-glycerate 1-phosphotransferase | ATP + 3-Phosphoglycerate ⇌ ADP + 1,3-Bisphospho-D-glycerate | cytosol | 2.7.2.3 | 1390383_._3_._peg_._1532 | -
3-phospho-D-glycerate 1,2-phosphomutase | H+ + 1,3-Bisphospho-D-glycerate ⇌ DPG | cytosol | 5.4.2.1, 5.4.2.4 | 1390383_._3_._peg_._1550 | -
GTP:oxaloacetate carboxy-lyase (adding GTP;phosphoenolpyruvate-forming) | Oxaloacetate + GTP → CO2 + GDP + Phosphoenolpyruvate | cytosol | 4.1.1.32 | 1390383_._3_._peg_._835 | -
(S)-Lactate:NAD+ oxidoreductase | NAD + L-Lactate ⇌ NADH + Pyruvate + H+ | cytosol | 1.1.1.27 | (1390383_._3_._peg_._1148 or 1390383_._3_._peg_._1890 or 1390383_._3_._peg_._2824 or 1390383_._3_._peg_._2897) or (1390383_._3_._peg_._1148 or 1390383_._3_._peg_._1890 or 1390383_._3_._peg_._2824 or 1390383_._3_._peg_._2897) | -
pyruvate:thiamin diphosphate acetaldehydetransferase (decarboxylating) | Pyruvate + TPP + H+ → CO2 + 2-Hydroxyethyl-ThPP | cytosol | 1.2.4.1, 2.2.1.6, 4.1.1.1 | 1390383_._3_._peg_._8 or (1390383_._3_._peg_._1151 and 1390383_._3_._peg_._1152) | -
2-(alpha-Hydroxyethyl)thiamine diphosphate:lipoamide | Lipoamide + 2-Hydroxyethyl-ThPP ⇌ TPP + S-Acetyldihydrolipoamide | cytosol | 1.2.4.1 | 1390383_._3_._peg_._1151 and 1390383_._3_._peg_._1152 | -
acetyl-CoA:enzyme N6-(dihydrolipoyl)lysine S-acetyltransferase | Acetyl-CoA + Dihydrolipoamide ⇌ CoA + S-Acetyldihydrolipoamide | cytosol | 2.3.1.12 | 1390383_._3_._peg_._1150 | -
D-glyceraldehyde-3-phosphate aldose-ketose-isomerase | Glyceraldehyde3-phosphate ⇌ Glycerone-phosphate | cytosol | 5.3.1.1 | 1390383_._3_._peg_._2162 or (1390383_._3_._peg_._1531 or 1390383_._3_._peg_._2641) | -
D-Glucose-1-phosphate:D-glucose-1-phosphate 6-phosphotransferase | 2 H+ + 2 Glucose-1-phosphate ⇌ D-Glucose + alpha-D-glucose-1,6-biphosphate | cytosol | 2.7.1.41 | 1390383_._3_._peg_._2367 or 1390383_._3_._peg_._2669 | -
D-glucose 1-epimerase | D-Glucose ⇌ beta-D-Glucose | cytosol | 5.1.3.3 | 1390383_._3_._peg_._1844 or 1390383_._3_._peg_._661 | -
Arbutin 6-phosphate glucohydrolase | H2O + Arbutin-6P → Quinol + beta-D-Glucose 6-phosphate | cytosol | 3.2.1.86 | (1390383_._3_._peg_._1399 or 1390383_._3_._peg_._2333 or 1390383_._3_._peg_._317) or (1390383_._3_._peg_._1399 or 1390383_._3_._peg_._2333 or 1390383_._3_._peg_._317) | -
2-Phospho-D-glycerate 2,3-phosphomutase | 2-Phospho-D-glycerate ⇌ 3-Phosphoglycerate | cytosol | 5.4.2.1, 5.4.2.11, 5.4.2.12 | 1390383_._3_._peg_._274 or 1390383_._3_._peg_._469 | -
Ethanol:NAD+ oxidoreductase | NAD + Ethanol ⇌ NADH + H+ + Acetaldehyde | cytosol | 1.1.1.1, 1.1.1.71 | (1390383_._3_._peg_._1740 or 1390383_._3_._peg_._2677) or (1390383_._3_._peg_._1740 or 1390383_._3_._peg_._2677) | -
alpha-D-Glucose 1-phosphate 1,6-phosphomutase | Glucose-1-phosphate ⇌ D-glucose-6-phosphate | cytosol | 5.4.2.2, 5.4.2.5 | 1390383_._3_._peg_._1518 or 1390383_._3_._peg_._2760 | -

Subsystem: Glycolysis / Gluconeogenesis